One subsystem of ModelinRefCondition_pgp183_9_12_15_c (bgoli/cbmpy-dev), a genome-scale metabolic model of an organism or community that the file does not name: 67 reactions.
The model file names no subsystems; reactions are grouped by the subsystem or pathway that their identifiers have in BiGG, VMH, KEGG or MetaCyc, so a group may be only a fragment of its pathway.

reaction | equation | compartment | EC | gene rule | PMID
thiamine kinase | ATP + Thiamin -> ADP + H+ + Thiamin monophosphate | cytosol | 2.7.1.89 | - | -
4-amino-4-deoxychorismate synthase | L-Glutamine + chorismate -> L-Glutamate + 4-amino-4-deoxychorismate | cytosol | 2.6.1.85 | - | -
4-aminobenzoate synthase | 4-amino-4-deoxychorismate -> H+ + Pyruvate + 4-Aminobenzoate | cytosol | 4.1.3.38 | - | -
1-deoxy-D-xylulose 5-phosphate synthase | H+ + Pyruvate + Glyceraldehyde 3-phosphate -> CO2 + 1-deoxy-D-xylulose 5-phosphate | cytosol | 2.2.1.7 | - | -
thiazole phosphate synthesis | ATP + L-Cysteine + 1-deoxy-D-xylulose 5-phosphate + L-Tyrosine -> H+ + CO2 + H2O + Diphosphate + AMP + L-Alanine + 4-Hydroxy-benzyl alcohol + 4-Methyl-5-(2-phosphoethyl)-thiazole | cytosol | - | - | -
thiamine-phosphate diphosphorylase | H+ + 4-Methyl-5-(2-phosphoethyl)-thiazole + 2-Methyl-4-amino-5-hydroxymethylpyrimidine diphosphate -> Diphosphate + Thiamin monophosphate | cytosol | 2.5.1.3 | - | -
8-amino-7-oxononanoate synthase | H+ + L-Alanine + Pimeloyl-CoA <-> CO2 + CoA + 8-Amino-7-oxononanoate | cytosol | 2.3.1.47 | - | -
Pyridoxine 5'-phosphate synthase | NAD+ + 1-deoxy-D-xylulose 5-phosphate + O-Phospho-4-hydroxy-L-threonine -> H+ + NADH + CO2 + 2 H2O + Phosphate + Pyridoxine 5'-phosphate | cytosol | - | - | -
1-deoxy-D-xylulose reductoisomerase | H+ + NADPH + 1-deoxy-D-xylulose 5-phosphate -> NADP+ + 2-C-methyl-D-erythritol 4-phosphate | cytosol | 1.1.1.267 | - | -
2-C-methyl-D-erythritol 4-phosphate cytidylyltransferase | H+ + CTP + 2-C-methyl-D-erythritol 4-phosphate -> Diphosphate + 4-(cytidine 5'-diphospho)-2-C-methyl-D-erythritol | cytosol | 2.7.7.60 | - | -
4-(cytidine 5'-diphospho)-2-C-methyl-D-erythritol kinase | ATP + 4-(cytidine 5'-diphospho)-2-C-methyl-D-erythritol -> ADP + H+ + 2-phospho-4-(cytidine 5'-diphospho)-2-C-methyl-D-erythritol | cytosol | 2.7.1.148 | - | -
2-C-methyl-D-erythritol 2,4-cyclodiphosphate synthase | 2-phospho-4-(cytidine 5'-diphospho)-2-C-methyl-D-erythritol -> CMP + 2-C-methyl-D-erythritol 2,4-cyclodiphosphate | cytosol | 4.6.1.12 | - | -
Glutamyl-tRNA synthetase | ATP + L-Glutamate + tRNA (Glu) -> Diphosphate + AMP + L-Glutamyl-tRNA(Glu) | cytosol | 6.1.1, 6.1.1.17, 6.1.1.24 | - | -
glutamyl-tRNA reductase | H+ + NADPH + L-Glutamyl-tRNA(Glu) -> NADP+ + L-Glutamate 1-semialdehyde + tRNA (Glu) | cytosol | 1.2.1.70 | - | -
gamma-glutamylcysteine synthetase | ATP + L-Glutamate + L-Cysteine -> ADP + H+ + Phosphate + gamma-L-Glutamyl-L-cysteine | cytosol | 6.3.2.2 | - | -
glutathione synthetase | ATP + Glycine + gamma-L-Glutamyl-L-cysteine -> ADP + H+ + Phosphate + Reduced glutathione | cytosol | 6.3.2.3 | - | -
dihydrofolate synthase | ATP + L-Glutamate + Dihydropteroate -> ADP + H+ + Phosphate + 7,8-Dihydrofolate | cytosol | 6.3.2.12, 6.3.2.17 | - | -
dihydrofolate reductase | H+ + NADPH + 7,8-Dihydrofolate <-> NADP+ + 5,6,7,8-Tetrahydrofolate | cytosol | 1.5.1.3 | - | -
aspartate 1-decarboxylase | H+ + L-Aspartate -> CO2 + beta-Alanine | cytosol | 4.1.1.11, 4.1.1.15 | - | -
pantothenate synthase | ATP + beta-Alanine + (R)-Pantoate -> H+ + Diphosphate + AMP + (R)-Pantothenate | cytosol | 6.3.2.1 | - | -
pantothenate kinase | ATP + (R)-Pantothenate -> ADP + H+ + D-4'-Phosphopantothenate | cytosol | 2.7.1.33 | - | -
dephospho-CoA kinase | ATP + Dephospho-CoA -> ADP + H+ + CoA | cytosol | 2.7.1.24 | - | -
isochorismate synthase | chorismate <-> Isochorismate | cytosol | 5.4.4.2 | - | -
2-succinyl-6-hydroxy-2,4-cyclohexadiene 1-carboxylate synthase | Isochorismate + Succinate semialdehyde-thiamin diphosphate anion -> Pyruvate + Thiamine diphosphate + 2-Succinyl-6-hydroxy-2,4-cyclohexadiene-1-carboxylate | cytosol | - | - | -
O-succinylbenzoate-CoA synthase | 2-Succinyl-6-hydroxy-2,4-cyclohexadiene-1-carboxylate -> H2O + o-Succinylbenzoate | cytosol | 4.2.1.113 | - | -
o-succinylbenzoate-CoA ligase | ATP + CoA + o-Succinylbenzoate -> Diphosphate + AMP + O-Succinylbenzoyl-CoA | cytosol | 6.2.1.26 | - | -
naphthoate synthase | O-Succinylbenzoyl-CoA -> CoA + 1,4-Dihydroxy-2-naphthoate | cytosol | 4.1.3.36 | - | -
2-oxoglutarate decarboxylase | H+ + 2-Oxoglutarate + Thiamine diphosphate -> CO2 + Succinate semialdehyde-thiamin diphosphate anion | cytosol | 4.1.1.71 | - | -
nicotinamide-nucleotide adenylyltransferase | ATP + H+ + NMN -> NAD+ + Diphosphate | cytosol | 2.7.7.1, 2.7.7.18 | - | -
Biotin synthase | S-Adenosyl-L-methionine + Dethiobiotin + Sulfur -> H+ + Biotin + 5'-Deoxyadenosine + L-Methionine | cytosol | 2.8.1.6 | - | -
isopentenyl-diphosphate D-isomerase | Isopentenyl diphosphate <-> Dimethylallyl diphosphate | cytosol | 5.3.3.2 | - | -
dimethylallyltranstransferase | Dimethylallyl diphosphate + Isopentenyl diphosphate -> Diphosphate + Geranyl diphosphate | cytosol | 2.5.1.1 | - | -
geranyltranstransferase | Isopentenyl diphosphate + Geranyl diphosphate -> Diphosphate + Farnesyl diphosphate | cytosol | 2.5.1.10 | - | -
Heme O synthase | H2O + Protoheme + Farnesyl diphosphate -> Diphosphate + Heme O | cytosol | 2.5.1.- | - | -
Heme A synthase | H2O + Heme O -> 4 H+ + Heme A | cytosol | 1.3 | - | -
Adenosyl cobinamide phosphate guanyltransferase | H+ + Adenosyl cobinamide phosphate + GTP -> Adenosine-GDP-cobinamide + Diphosphate | cytosol | 2.7.7.62 | - | -
Adenosylcobalamin 5'-phosphate synthase | Adenosine-GDP-cobinamide + N1-(alpha-D-ribosyl)-5,6-dimethylbenzimidazole -> H+ + Adenosylcobalamin + GMP | cytosol | 2.7.8.26 | - | -
NAD nucleosidase | NAD+ + H2O -> H+ + ADPribose + Nicotinamide | cytosol | 3.2.2.5, 3.2.2.6, 3.5.1.- | - | -
L-aspartate oxidase | O2 + L-Aspartate -> H+ + Hydrogen peroxide + Iminoaspartate | cytosol | 1.4.3.16 | - | -
quinolinate synthase | Iminoaspartate + Dihydroxyacetone phosphate -> 2 H2O + Phosphate + Quinolinate | cytosol | 2.5.1.72 | - | -
nicotinate-nucleotide diphosphorylase (carboxylating) | 2 H+ + 5-Phospho-alpha-D-ribose 1-diphosphate + Quinolinate -> CO2 + Diphosphate + Nicotinate D-ribonucleotide | cytosol | 2.4.2.19 | - | -
5-amino-6-(5-phosphoribosylamino)uracil reductase | H+ + NADPH + 5-Amino-6-(5'-phosphoribosylamino)uracil -> NADP+ + 5-Amino-6-(5'-phosphoribitylamino)uracil | cytosol | 1.1.1.193 | - | -
pyrimidine phosphatase | H2O + 5-Amino-6-(5'-phosphoribitylamino)uracil -> Phosphate + 4-(1-D-Ribitylamino)-5-aminouracil | cytosol | 3.1.3.-, 3.1.3.104 | - | -
riboflavin synthase | 3,4-dihydroxy-2-butanone 4-phosphate + 4-(1-D-Ribitylamino)-5-aminouracil -> 2 H2O + Phosphate + 6,7-Dimethyl-8-(1-D-ribityl)lumazine | cytosol | 2.5.1.78, 2.5.1.9 | - | -
riboflavin synthase(b) | 2 6,7-Dimethyl-8-(1-D-ribityl)lumazine -> Riboflavin + 4-(1-D-Ribitylamino)-5-aminouracil | cytosol | 2.5.1.9 | - | -
riboflavin kinase | ATP + Riboflavin -> ADP + H+ + FMN | cytosol | 2.7.1.26 | - | -
FMN adenylyltransferase | ATP + H+ + FMN -> Diphosphate + FAD | cytosol | 2.7.7.2 | - | -
3,4-Dihydroxy-2-butanone-4-phosphate synthase | D-Ribulose 5-phosphate -> H+ + 3,4-dihydroxy-2-butanone 4-phosphate + Formate | cytosol | 4.1.99.12 | - | -
phosphopantothenoylcysteine decarboxylase | H+ + N-((R)-4-Phosphopantothenoyl)-L-cysteine -> CO2 + Pantetheine 4'-phosphate | cytosol | 4.1.1.36 | - | -
3-methyl-2-oxobutanoate hydroxymethyltransferase | H2O + 3-Methyl-2-oxobutanoate + 5,10-Methylenetetrahydrofolate -> 5,6,7,8-Tetrahydrofolate + 2-Dehydropantoate | cytosol | 2.1.2.11 | - | -
2-dehydropantoate 2-reductase | H+ + NADPH + 2-Dehydropantoate -> NADP+ + (R)-Pantoate | cytosol | 1.1.1.169 | - | -
porphobilinogen synthase | 2 5-Amino-4-oxopentanoate -> H+ + 2 H2O + Porphobilinogen | cytosol | 4.2.1.24 | - | -
hydroxymethylbilane synthase | H2O + 4 Porphobilinogen -> 4 Ammonium + Hydroxymethylbilane | cytosol | 2.5.1.61, 4.3.1.8 | - | -
uroporphyrinogen-III synthase | Hydroxymethylbilane -> H2O + Uroporphyrinogen III | cytosol | 4.2.1.75 | - | -
uroporphyrinogen methyltransferase | 2 S-Adenosyl-L-methionine + Uroporphyrinogen III -> H+ + 2 S-Adenosyl-L-homocysteine + dihydrosirohydrochlorin | cytosol | 2.1.1.107 | - | -
uroporphyrinogen decarboxylase (uroporphyrinogen III) | 4 H+ + Uroporphyrinogen III -> 4 CO2 + Coproporphyrinogen III | cytosol | 4.1.1.37 | - | -
coproporphyrinogen oxidase (O2 required) | 2 H+ + O2 + Coproporphyrinogen III -> 2 CO2 + 2 H2O + Protoporphyrinogen IX | cytosol | 1.3.3.3 | - | -
protoporphyrinogen oxidase (aerobic) | 1.5 O2 + Protoporphyrinogen IX -> 3 H2O + Protoporphyrin | cytosol | 1.3.3.4 | - | -
Ferrochelatase | Fe2+ + Protoporphyrin -> 2 H+ + Protoheme | cytosol | 4.99.1.1 | - | -
Oxygen Independent coproporphyrinogen-III oxidase | 2 S-Adenosyl-L-methionine + Coproporphyrinogen III -> 2 CO2 + 2 5'-Deoxyadenosine + 2 L-Methionine + Protoporphyrinogen IX | cytosol | 1.3.98.3, 1.3.99.22 | - | -
pyridoxamine 5'-phosphate oxidase | O2 + H2O + Pyridoxamine 5'-phosphate -> Ammonium + Hydrogen peroxide + Pyridoxal 5'-phosphate | cytosol | 1.4.3.5 | - | -
Octaprenyl-hydroxybenzoate decarboxylase | H+ + 3-Octaprenyl-4-hydroxybenzoate -> CO2 + 2-Octaprenylphenol | cytosol | 4.1.1.98 | - | -
NAD kinase | ATP + NAD+ -> ADP + H+ + NADP+ | cytosol | 2.7.1.23 | - | -
adenosylcobyric acid synthase (glutamine-hydrolysing) | 4 ATP + 4 H2O + Adenosyl cobyrinate diamide + 4 L-Glutamine -> 4 ADP + 4 H+ + 4 Phosphate + 4 L-Glutamate + Adenosyl cobyrinate hexaamide, Adenosylcobyric acid | cytosol | 6.3.5.10 | - | -
GTP cyclohydrolase I | H2O + GTP -> H+ + Formate + 2-Amino-4-hydroxy-6-(erythro-1,2,3-trihydroxypropyl)dihydropteridine triphosphate | cytosol | 3.5.4.16 | - | -
Dihydroneopterin triphosphate pyrophosphatase | H2O + 2-Amino-4-hydroxy-6-(erythro-1,2,3-trihydroxypropyl)dihydropteridine triphosphate -> H+ + Diphosphate + Dihydroneopterin monophosphate | cytosol | 3.6.1.67 | - | -
Dihydroneopterin monophosphate dephosphorylase | H2O + Dihydroneopterin monophosphate -> Phosphate + Dihydroneopterin | cytosol | 3.6.1, 3.6.1.- | - | -

Subsystem: Cofactor and Prosthetic Group Biosynthesis